Nucleotide metabolism - Brevipalpus obovatus
KEGG pathway bobo01232
Organism: Brevipalpus obovatus (Eukaryotes > Animals > other Arthropods > Chelicerates)
Projected from a reference pathway through KEGG orthologs, so not all of it need apply to this organism.
Only part of this genome's gene assignments is listed here.
Class: Pathway map

Reactions:
* IMP => Inosine. IMP + H2O <=> Inosine + Orthophosphate (R01126, EC 3.1.3.5). Catalysed by 5'-nucleotidase: 141851234.
* AMP => Adenosine. AMP + H2O <=> Adenosine + Orthophosphate (R00183, EC 3.1.3.5). Catalysed by 5'-nucleotidase: 141851234.
* Xanthosine 5'-phosphate => GMP. ATP + Xanthosine 5'-phosphate + Ammonia <=> AMP + Diphosphate + GMP (R01230, EC 6.3.5.2). Catalysed by GMP synthase (glutamine-hydrolysing): bur (141852762).
* Xanthosine 5'-phosphate => GMP. ATP + Xanthosine 5'-phosphate + L-Glutamine + H2O <=> AMP + Diphosphate + GMP + L-Glutamate (R01231, EC 6.3.5.2). Catalysed by GMP synthase (glutamine-hydrolysing): bur.
* GMP => Guanosine. GMP + H2O <=> Guanosine + Orthophosphate (R01227, EC 3.1.3.5). Catalysed by 5'-nucleotidase: 141851234.
* GMP => IMP. IMP + Ammonia + NADP+ <=> GMP + NADPH + H+ (R01134, EC 1.7.1.7). Catalysed by GMP reductase: 141850735.
* dGMP => Deoxyguanosine. dGMP + H2O <=> Deoxyguanosine + Orthophosphate (R01968, EC 3.1.3.5). Catalysed by 5'-nucleotidase: 141851234.
* UMP => Uridine. UMP + H2O <=> Uridine + Orthophosphate (R00963, EC 3.1.3.5). Catalysed by 5'-nucleotidase: 141851234.
* CMP => Cytidine. CMP + H2O <=> Cytidine + Orthophosphate (R00511, EC 3.1.3.5). Catalysed by 5'-nucleotidase: 141851234.
* dUMP => Deoxyuridine. dUMP + H2O <=> Deoxyuridine + Orthophosphate (R02102, EC 3.1.3.5). Catalysed by 5'-nucleotidase: 141851234.
* dCMP => Deoxycytidine. dCMP + H2O <=> Deoxycytidine + Orthophosphate (R01664, EC 3.1.3.5). Catalysed by 5'-nucleotidase: 141851234.
* dTMP => Thymidine. dTMP + H2O <=> Thymidine + Orthophosphate (R01569, EC 3.1.3.5). Catalysed by 5'-nucleotidase: 141851234.
* Xanthosine 5'-phosphate => Xanthosine. Xanthosine 5'-phosphate + H2O <=> Xanthosine + Orthophosphate (R02719, EC 3.1.3.5). Catalysed by 5'-nucleotidase: 141851234.
* 2'-Deoxyinosine 5'-phosphate => Deoxyinosine. 2'-Deoxyinosine 5'-phosphate + H2O <=> Deoxyinosine + Orthophosphate (R12958, EC 3.1.3.5). Catalysed by 5'-nucleotidase: 141851234.
* dAMP => Deoxyadenosine. dAMP + H2O <=> Deoxyadenosine + Orthophosphate (R02088, EC 3.1.3.5). Catalysed by 5'-nucleotidase: 141851234.
